SRR9205694.asm1 (Gibbons-Lab/2021_microbiome_course_data): One carbon pool by folate
Organism: an organism or community that the file does not name
3 reactions and 5 genes.
The model file names no subsystems; reactions are grouped by the subsystem or pathway that their identifiers have in BiGG, VMH, KEGG or MetaCyc, so a group may be only a fragment of its pathway.

reaction | equation | compartment | EC | gene rule | PMID
DHFR2i: Dihydrofolate reductase (NAD+) | 7,8-Dihydrofolate + H+ + Nicotinamide adenine dinucleotide - reduced → Nicotinamide adenine dinucleotide + 5,6,7,8-Tetrahydrofolate | cytosol | 1.5.1.3 | k141_19_89 or k141_19_90 | -
GCCb: Glycine cleavage complex | S Aminomethyldihydrolipoylprotein CH6NS2X + 5,6,7,8-Tetrahydrofolate → Dihydrolipolprotein H2S2X + 5,10-Methylenetetrahydrofolate + Ammonium | cytosol | 2.1.2.10 | k141_19_15 or k141_35_211 | -
FGFT_1 | N1-(5-Phospho-D-ribosyl)glycinamide + H2O + 5,10-Methenyltetrahydrofolate → N2-Formyl-N1-(5-phospho-D-ribosyl)glycinamide + 2 H+ + 5,6,7,8-Tetrahydrofolate | cytosol | - | k141_7_16 | -

Genes: k141_19_89, k141_19_90, k141_7_16, k141_19_15, k141_35_211